"'Nostoc azollae' 0708" (bernardnguyen/RetSynth): Alanine, aspartate and glutamate metabolism
Organism: 'Nostoc azollae' 0708
16 reactions and 20 genes.
The model file names no subsystems; reactions are grouped by the subsystem or pathway that their identifiers have in BiGG, VMH, KEGG or MetaCyc, so a group may be only a fragment of its pathway.

1. Succinate-semialdehyde:NADP+ oxidoreductase (rxn00509_c), EC 1.2.1.16, 1.2.1.79
   H2O + NADP + 4-Oxobutanoate => NADPH + Succinate + 2 H+  (cytosol)
   Genes: 551115_._6_._peg_._1131

2. N-Acetyl-L-aspartate amidohydrolase (rxn00345_c), EC 3.5.1.15
   H2O + N-Acetyl-L-aspartate <=> Acetate + L-Aspartate  (cytosol)
   Genes: 551115_._6_._peg_._408

3. L-Aspartic acid:oxygen oxidoreductase (deaminating) (rxn00262_c), EC 1.4.3.16, 1.4.3.2
   H2O + O2 + L-Aspartate => NH3 + H2O2 + Oxaloacetate  (cytosol)
   Genes: 551115_._6_._peg_._610

4. L-Aspartate:2-oxoglutarate aminotransferase (rxn00260_c), EC 2.6.1.1
   2-Oxoglutarate + L-Aspartate <=> L-Glutamate + Oxaloacetate  (cytosol)
   Genes: 551115_._6_._peg_._1234 or 551115_._6_._peg_._3692 or 551115_._6_._peg_._3693 or 551115_._6_._peg_._6758

5. (S)-1-pyrroline-5-carboxylate:NAD+ oxidoreductase (rxn00503_c), EC 1.5.1.12
   2 H2O + NAD + 1-Pyrroline-5-carboxylate <=> NADH + L-Glutamate + H+  (cytosol)
   Genes: 551115_._6_._peg_._4121

6. L-Glutamate:ammonia ligase (ADP-forming) (rxn00187_c), EC 6.3.1.2
   ATP + NH3 + L-Glutamate => ADP + Phosphate + L-Glutamine + H+  (cytosol)
   Genes: 551115_._6_._peg_._4863

7. L-aspartate:L-glutamine amido-ligase (AMP-forming) (rxn00416_c), EC 6.3.5.4
   H2O + ATP + L-Aspartate + L-Glutamine => PPi + AMP + L-Glutamate + 2 H+ + L-Asparagine  (cytosol)
   Genes: 551115_._6_._peg_._4556

8. L-glutamate 1-carboxy-lyase (4-aminobutanoate-forming) (rxn00194_c), EC 4.1.1.15
   L-Glutamate + H+ => CO2 + GABA  (cytosol)
   Genes: 551115_._6_._peg_._4957

9. L-Glutamine amidohydrolase (rxn00189_c), EC 3.5.1.2, 3.5.1.38, 6.3.5.4
   H2O + L-Glutamine => NH3 + L-Glutamate  (cytosol)
   Genes: (551115_._6_._peg_._5583 or 551115_._6_._peg_._5584 or 551115_._6_._peg_._751) or 551115_._6_._peg_._4223

10. L-glutamine:D-fructose-6-phosphate isomerase (deaminating) (rxn00555_c), EC 2.6.1.16
   L-Glutamine + D-fructose-6-phosphate => L-Glutamate + D-Glucosamine phosphate  (cytosol)

11. L-Citrulline:L-aspartate ligase (AMP-forming) (rxn01434_c), EC 6.3.4.5
   ATP + L-Aspartate + Citrulline <=> PPi + AMP + 2 H+ + L-Argininosuccinate  (cytosol)
   Genes: 551115_._6_._peg_._6382

12. 2-(Nomega-L-arginino)succinate arginine-lyase (fumarate-forming) (rxn00802_c), EC 4.3.2.1
   L-Argininosuccinate <=> L-Arginine + Fumarate  (cytosol)
   Genes: 551115_._6_._peg_._1595

13. L-Alanine:glyoxylate aminotransferase (rxn00272_c), EC 2.6.1.44
   L-Alanine + Glyoxalate <=> Pyruvate + Glycine  (cytosol)
   Genes: 551115_._6_._peg_._4042 and 551115_._6_._peg_._4042

14. L-Alanine:NAD+ oxidoreductase (deaminating) (rxn00278_c), EC 1.4.1.1
   H2O + NAD + L-Alanine <=> NADH + NH3 + Pyruvate + H+  (cytosol)
   Genes: 551115_._6_._peg_._4695

15. Succinate-semialdehyde:NAD+ oxidoreductase (rxn00508_c), EC 1.2.1.16, 1.2.1.24
   H2O + NAD + 4-Oxobutanoate => NADH + Succinate + 2 H+  (cytosol)
   Genes: 551115_._6_._peg_._1131

16. Carbon-dioxide:ammonia ligase (ADP-forming,carbamate-phosphorylating) (rxn00113_c), EC 6.3.4.16, 6.3.4.16-
   H2O + 2 ATP + CO2 + NH3 <=> 2 ADP + Phosphate + 3 H+ + Carbamoylphosphate  (cytosol)
   Genes: 551115_._6_._peg_._5255

Genes: 551115_._6_._peg_._1131, 551115_._6_._peg_._610, 551115_._6_._peg_._4556, 551115_._6_._peg_._1595, 551115_._6_._peg_._408, 551115_._6_._peg_._4042, 551115_._6_._peg_._4121, 551115_._6_._peg_._4863, 551115_._6_._peg_._5255, 551115_._6_._peg_._5583, 551115_._6_._peg_._5584, 551115_._6_._peg_._751, 551115_._6_._peg_._4223, 551115_._6_._peg_._4695, 551115_._6_._peg_._1234, 551115_._6_._peg_._3692, 551115_._6_._peg_._3693, 551115_._6_._peg_._6758, 551115_._6_._peg_._4957, 551115_._6_._peg_._6382